A KEGG organism pathway
Organism: Streptomyces endophytica (Prokaryotes > Bacteria > Actinomycetota > Streptomyces)
The steps and any description are KEGG's general ones. This genome's genes are matched to them by orthology.

## Reaction sequence 1
1. ADP => dADP. dADP + Thioredoxin disulfide + H2O <=> Thioredoxin + ADP (R02017, EC 1.17.4.1). Catalysed by ribonucleoside-diphosphate reductase alpha chain: OJ254_00395; ribonucleoside-diphosphate reductase beta chain: OJ254_03345.
2. dADP <=> dATP. ATP + dADP <=> ADP + dATP (R01137, EC 2.7.4.6). Catalysed by nucleoside-diphosphate kinase: ndk (OJ254_15045).
3. New starting compound: GDP => dGDP. dGDP + Thioredoxin disulfide + H2O <=> GDP + Thioredoxin (R02019, EC 1.17.4.1). Catalysed by ribonucleoside-diphosphate reductase alpha chain: OJ254_00395; ribonucleoside-diphosphate reductase beta chain: OJ254_03345.
4. dGDP <=> dGTP. ATP + dGDP <=> ADP + dGTP (R01857, EC 2.7.4.6). Catalysed by nucleoside-diphosphate kinase: ndk.
5. New starting compound: CDP => dCDP. dCDP + Thioredoxin disulfide + H2O <=> Thioredoxin + CDP (R02024, EC 1.17.4.1). Catalysed by ribonucleoside-diphosphate reductase alpha chain: OJ254_00395; ribonucleoside-diphosphate reductase beta chain: OJ254_03345.
6. dCDP <=> dCTP. ATP + dCDP <=> ADP + dCTP (R02326, EC 2.7.4.6). Catalysed by nucleoside-diphosphate kinase: ndk.
7. New starting compound: UDP <=> dUDP. dUDP + Thioredoxin disulfide + H2O <=> Thioredoxin + UDP (R02018, EC 1.17.4.1). Catalysed by ribonucleoside-diphosphate reductase alpha chain: OJ254_00395; ribonucleoside-diphosphate reductase beta chain: OJ254_03345.
8. dUDP <=> dUTP. ATP + dUDP <=> ADP + dUTP (R02331, EC 2.7.4.6). Catalysed by nucleoside-diphosphate kinase: ndk.

## Reaction sequence 2
1. IMP => Xanthosine 5'-phosphate. IMP + NAD+ + H2O <=> Xanthosine 5'-phosphate + NADH + H+ (R01130, EC 1.1.1.205). Catalysed by IMP dehydrogenase: guaB (OJ254_11565), OJ254_11570.
2. Xanthosine 5'-phosphate => GMP. ATP + Xanthosine 5'-phosphate + Ammonia <=> AMP + Diphosphate + GMP (R01230, EC 6.3.5.2). Catalysed by GMP synthase (glutamine-hydrolysing): guaA (OJ254_05465). Alternatively: ATP + Xanthosine 5'-phosphate + L-Glutamine + H2O <=> AMP + Diphosphate + GMP + L-Glutamate (R01231, EC 6.3.5.2). Catalysed by GMP synthase (glutamine-hydrolysing): guaA.
3. GMP <=> GDP. ATP + GMP <=> ADP + GDP (R00332, EC 2.7.4.8). Catalysed by guanylate kinase: gmk (OJ254_21100).
4. GDP <=> GTP. ATP + GDP <=> ADP + GTP (R00330, EC 2.7.4.6). Catalysed by nucleoside-diphosphate kinase: ndk.

## Reaction sequence 3
1. UMP <=> UDP. ATP + UMP <=> ADP + UDP (R00158, EC 2.7.4.22). Catalysed by uridylate kinase: pyrH (OJ254_01155).
2. UDP <=> UTP. ATP + UDP <=> ADP + UTP (R00156, EC 2.7.4.6). Catalysed by nucleoside-diphosphate kinase: ndk.
3. UTP => CTP. ATP + UTP + Ammonia <=> ADP + Orthophosphate + CTP (R00571, EC 6.3.4.2). Catalysed by CTP synthase: OJ254_19250. Alternatively: ATP + UTP + L-Glutamine + H2O <=> ADP + Orthophosphate + CTP + L-Glutamate (R00573, EC 6.3.4.2). Catalysed by CTP synthase: OJ254_19250.
4. CTP <=> CDP. ATP + CDP <=> ADP + CTP (R00570, EC 2.7.4.6). Catalysed by nucleoside-diphosphate kinase: ndk.

## Reaction sequence 4 (genes listed for only part of it)
1. AMP => IMP. Reaction R00181. No gene is listed for this step.
2. IMP => Inosine. IMP + H2O <=> Inosine + Orthophosphate (R01126, EC 3.1.3.5). Catalysed by 5'-nucleotidase: OJ254_06260; 5'-nucleotidase: OJ254_14055.
3. From the substrate of step 1: AMP => Adenosine. AMP + H2O <=> Adenosine + Orthophosphate (R00183, EC 3.1.3.5). Catalysed by 5'-nucleotidase: OJ254_06260; 5'-nucleotidase: OJ254_14055.
4. Adenosine => Inosine. Adenosine + H2O <=> Inosine + Ammonia (R01560, EC 3.5.4.4). Catalysed by adenosine deaminase: OJ254_04750, OJ254_22020; purine-nucleoside/S-methyl-5'-thioadenosine phosphorylase / adenosine deaminase: pgeF (OJ254_17700).
5. Inosine <=> Hypoxanthine. Inosine + Orthophosphate <=> Hypoxanthine + alpha-D-Ribose 1-phosphate (R01863, EC 2.4.2.1). Catalysed by purine-nucleoside phosphorylase: OJ254_04670; purine-nucleoside/S-methyl-5'-thioadenosine phosphorylase / adenosine deaminase: pgeF.
6. Hypoxanthine => Xanthine. Hypoxanthine + NAD+ + H2O <=> Xanthine + NADH + H+ (R01768, EC 1.17.1.4). Catalysed by xanthine dehydrogenase YagR molybdenum-binding subunit: OJ254_26110, OJ254_26200, OJ254_29515; xanthine dehydrogenase YagS FAD-binding subunit: OJ254_26195, OJ254_29520; xanthine dehydrogenase YagT iron-sulfur-binding subunit: OJ254_26120, OJ254_26190, OJ254_29525.
7. Xanthine => Urate. Xanthine + NAD+ + H2O <=> Urate + NADH + H+ (R02103, EC 1.17.1.4). Catalysed by xanthine dehydrogenase YagR molybdenum-binding subunit: OJ254_26110, OJ254_26200, OJ254_29515; xanthine dehydrogenase YagS FAD-binding subunit: OJ254_26195, OJ254_29520; xanthine dehydrogenase YagT iron-sulfur-binding subunit: OJ254_26120, OJ254_26190, OJ254_29525.

## Reaction sequence 5
1. IMP => N6-(1,2-Dicarboxyethyl)-AMP. GTP + IMP + L-Aspartate <=> GDP + Orthophosphate + N6-(1,2-Dicarboxyethyl)-AMP (R01135, EC 6.3.4.4). Catalysed by adenylosuccinate synthase: OJ254_10155.
2. N6-(1,2-Dicarboxyethyl)-AMP => AMP. N6-(1,2-Dicarboxyethyl)-AMP <=> Fumarate + AMP (R01083, EC 4.3.2.2). Catalysed by adenylosuccinate lyase: purB (OJ254_25105).
3. AMP <=> ADP. ATP + AMP <=> 2 ADP (R00127, EC 2.7.4.3). Catalysed by adenylate kinase: OJ254_11345.
4. ADP <=> ATP. ATP + NDP <=> ADP + Nucleoside triphosphate (R00331, EC 2.7.4.6). Catalysed by nucleoside-diphosphate kinase: ndk.

## Reaction sequence 6 (genes listed for only part of it)
1. UDP <=> dUDP. Reaction R02018 (OJ254_00395, OJ254_03345), as in step 7 of reaction sequence 1.
2. dUDP <=> dUTP. Reaction R02331 (ndk), as in step 8 of reaction sequence 1.
3. dUTP => dUMP. dUTP + H2O <=> dUMP + Diphosphate (R02100, EC 3.6.1.23). Catalysed by dUTP diphosphatase: dut (OJ254_00075).
4. dUMP => dTMP. dUMP + 5,10-Methylenetetrahydrofolate <=> Dihydrofolate + dTMP (R02101, EC 2.1.1.45). Catalysed by thymidylate synthase: OJ254_28610. Alternatively: 5,10-Methylenetetrahydrofolate + dUMP + NADPH + H+ <=> Tetrahydrofolate + dTMP + NADP+ (R06613, EC 2.1.1.148). Catalysed by thymidylate synthase (FAD): thyX (OJ254_00700).
5. dTMP => dTDP. Reaction R02094. No gene is listed for this step.
6. dTDP <=> dTTP. ATP + dTDP <=> ADP + dTTP (R02093, EC 2.7.4.6). Catalysed by nucleoside-diphosphate kinase: ndk.

## Reaction sequence 7 (genes listed for only part of it)
1. GMP => Guanosine. GMP + H2O <=> Guanosine + Orthophosphate (R01227, EC 3.1.3.5). Catalysed by 5'-nucleotidase: OJ254_06260; 5'-nucleotidase: OJ254_14055.
2. Guanosine <=> Guanine. Guanosine + Orthophosphate <=> Guanine + alpha-D-Ribose 1-phosphate (R02147, EC 2.4.2.1). Catalysed by purine-nucleoside phosphorylase: OJ254_04670; purine-nucleoside/S-methyl-5'-thioadenosine phosphorylase / adenosine deaminase: pgeF.
3. Guanine => Xanthine. Reaction R01676. No gene is listed for this step.
4. Xanthine => Urate. Reaction R02103 (OJ254_26110, OJ254_26200, OJ254_29515, OJ254_26195, OJ254_29520, OJ254_26120, OJ254_26190, OJ254_29525), as in step 7 of reaction sequence 4.

## Further reactions
Adenine <=> AMP. AMP + Diphosphate <=> Adenine + 5-Phospho-alpha-D-ribose 1-diphosphate (R00190, EC 2.4.2.7). Catalysed by adenine phosphoribosyltransferase: OJ254_20925.
GMP => IMP. IMP + Ammonia + NADP+ <=> GMP + NADPH + H+ (R01134, EC 1.7.1.7). Catalysed by GMP reductase: OJ254_21165.
dGTP => Deoxyguanosine. dGTP + H2O <=> Deoxyguanosine + Triphosphate (R01856, EC 3.1.5.1). Catalysed by dGTPase: OJ254_15835.
dGMP => Deoxyguanosine. dGMP + H2O <=> Deoxyguanosine + Orthophosphate (R01968, EC 3.1.3.5). Catalysed by 5'-nucleotidase: OJ254_06260; 5'-nucleotidase: OJ254_14055.
Deoxyguanosine <=> Guanine. Deoxyguanosine + Orthophosphate <=> Guanine + 2-Deoxy-D-ribose 1-phosphate (R01969, EC 2.4.2.1). Catalysed by purine-nucleoside phosphorylase: OJ254_04670.
dGMP <=> dGDP. ATP + dGMP <=> ADP + dGDP (R02090, EC 2.7.4.8). Catalysed by guanylate kinase: gmk.
Cytosine => Uracil. Cytosine + H2O <=> Uracil + Ammonia (R00974, EC 3.5.4.1). Catalysed by cytosine/creatinine deaminase: OJ254_11115.
Uracil => UMP. UMP + Diphosphate <=> Uracil + 5-Phospho-alpha-D-ribose 1-diphosphate (R00966, EC 2.4.2.9). Catalysed by uracil phosphoribosyltransferase: upp (OJ254_07980); pyrimidine operon attenuation protein / uracil phosphoribosyltransferase: pyrR (OJ254_21055).
UMP => Uridine. UMP + H2O <=> Uridine + Orthophosphate (R00963, EC 3.1.3.5). Catalysed by 5'-nucleotidase: OJ254_06260; 5'-nucleotidase: OJ254_14055.
Uridine => UMP. ATP + Uridine <=> ADP + UMP (R00964, EC 2.7.1.48). Catalysed by uridine kinase: OJ254_04705.
Uridine => UMP. GTP + Uridine <=> GDP + UMP (R00968, EC 2.7.1.48). Catalysed by uridine kinase: OJ254_04705.
Uridine => Uracil. Uridine + H2O <=> Uracil + D-Ribose (R01080, EC 3.2.2.3). Catalysed by inosine/uridine nucleosidase: OJ254_25815.
CMP => Cytidine. CMP + H2O <=> Cytidine + Orthophosphate (R00511, EC 3.1.3.5). Catalysed by 5'-nucleotidase: OJ254_06260; 5'-nucleotidase: OJ254_14055.
Cytidine => CMP. ATP + Cytidine <=> ADP + CMP (R00513, EC 2.7.1.48). Catalysed by uridine kinase: OJ254_04705.
CMP <=> CDP. ATP + CMP <=> ADP + CDP (R00512, EC 2.7.4.25). Catalysed by CMP/dCMP kinase: cmk (OJ254_19315).
Cytidine => CMP. GTP + Cytidine <=> GDP + CMP (R00517, EC 2.7.1.48). Catalysed by uridine kinase: OJ254_04705.
Cytidine => Uridine. Cytidine + H2O <=> Uridine + Ammonia (R01878, EC 3.5.4.5). Catalysed by cytidine deaminase: OJ254_16490.
dUMP => Deoxyuridine. dUMP + H2O <=> Deoxyuridine + Orthophosphate (R02102, EC 3.1.3.5). Catalysed by 5'-nucleotidase: OJ254_06260; 5'-nucleotidase: OJ254_14055.
dCMP => Deoxycytidine. dCMP + H2O <=> Deoxycytidine + Orthophosphate (R01664, EC 3.1.3.5). Catalysed by 5'-nucleotidase: OJ254_06260; 5'-nucleotidase: OJ254_14055.
dCMP <=> dCDP. ATP + dCMP <=> ADP + dCDP (R01665, EC 2.7.4.25). Catalysed by CMP/dCMP kinase: cmk.
Deoxycytidine => Deoxyuridine. Deoxycytidine + H2O <=> Deoxyuridine + Ammonia (R02485, EC 3.5.4.5). Catalysed by cytidine deaminase: OJ254_16490.
dCTP => dUTP. dCTP + H2O <=> dUTP + Ammonia (R02325, EC 3.5.4.13). Catalysed by dCTP deaminase: dcd (OJ254_09920), OJ254_30235.
dTMP => Thymidine. dTMP + H2O <=> Thymidine + Orthophosphate (R01569, EC 3.1.3.5). Catalysed by 5'-nucleotidase: OJ254_06260; 5'-nucleotidase: OJ254_14055.
dTTP => dTMP. dTTP + H2O <=> dTMP + Diphosphate (R11323, EC 3.6.1.-). Catalysed by nucleoside triphosphate pyrophosphatase: OJ254_04600.
Inosine => Hypoxanthine. Inosine + H2O <=> Hypoxanthine + D-Ribose (R01770, EC 3.2.2.2). Catalysed by inosine/uridine nucleosidase: OJ254_25815.
Adenosine <=> AMP. ATP + Adenosine <=> ADP + AMP (R00185, EC 2.7.1.20). Catalysed by adenosine kinase: OJ254_17335.
Adenosine <=> Adenine. Adenosine + Orthophosphate <=> Adenine + alpha-D-Ribose 1-phosphate (R01561, EC 2.4.2.1). Catalysed by purine-nucleoside phosphorylase: OJ254_04670; purine-nucleoside/S-methyl-5'-thioadenosine phosphorylase / adenosine deaminase: pgeF.
Xanthosine 5'-phosphate => Xanthosine. Xanthosine 5'-phosphate + H2O <=> Xanthosine + Orthophosphate (R02719, EC 3.1.3.5). Catalysed by 5'-nucleotidase: OJ254_06260; 5'-nucleotidase: OJ254_14055.
Xanthosine <=> Xanthine. Xanthosine + Orthophosphate <=> Xanthine + alpha-D-Ribose 1-phosphate (R02297, EC 2.4.2.1). Catalysed by purine-nucleoside phosphorylase: OJ254_04670.
UTP => UMP. UTP + H2O <=> UMP + Diphosphate (R00662, EC 3.6.1.-). Catalysed by nucleoside triphosphate pyrophosphatase: OJ254_04600.
CTP => CMP. CTP + H2O <=> CMP + Diphosphate (R00515, EC 3.6.1.-). Catalysed by nucleoside triphosphate pyrophosphatase: OJ254_04600.
XTP => Xanthosine 5'-phosphate. XTP + H2O <=> Xanthosine 5'-phosphate + Diphosphate (R02720, EC 3.6.1.66). Catalysed by XTP/dITP diphosphohydrolase: rdgB (OJ254_13845).
dIDP <=> dITP. ATP + dIDP <=> ADP + dITP (R03530, EC 2.7.4.6). Catalysed by nucleoside-diphosphate kinase: ndk.
dITP => 2'-Deoxyinosine 5'-phosphate. dITP + H2O <=> 2'-Deoxyinosine 5'-phosphate + Diphosphate (R03531, EC 3.6.1.66). Catalysed by XTP/dITP diphosphohydrolase: rdgB.
2'-Deoxyinosine 5'-phosphate => Deoxyinosine. 2'-Deoxyinosine 5'-phosphate + H2O <=> Deoxyinosine + Orthophosphate (R12958, EC 3.1.3.5). Catalysed by 5'-nucleotidase: OJ254_06260; 5'-nucleotidase: OJ254_14055.
Deoxyinosine <=> Hypoxanthine. Deoxyinosine + Orthophosphate <=> Hypoxanthine + 2-Deoxy-D-ribose 1-phosphate (R02748, EC 2.4.2.1). Catalysed by purine-nucleoside phosphorylase: OJ254_04670.
IDP <=> ITP. ATP + IDP <=> ADP + ITP (R00722, EC 2.7.4.6). Catalysed by nucleoside-diphosphate kinase: ndk.
dAMP <=> dADP. ATP + dAMP <=> ADP + dADP (R01547, EC 2.7.4.3). Catalysed by adenylate kinase: OJ254_11345.
dAMP => Deoxyadenosine. dAMP + H2O <=> Deoxyadenosine + Orthophosphate (R02088, EC 3.1.3.5). Catalysed by 5'-nucleotidase: OJ254_06260; 5'-nucleotidase: OJ254_14055.
Deoxyadenosine => Deoxyinosine. Deoxyadenosine + H2O <=> Deoxyinosine + Ammonia (R02556, EC 3.5.4.4). Catalysed by adenosine deaminase: OJ254_04750, OJ254_22020.
Deoxyadenosine <=> Adenine. Deoxyadenosine + Orthophosphate <=> Adenine + 2-Deoxy-D-ribose 1-phosphate (R02557, EC 2.4.2.1). Catalysed by purine-nucleoside phosphorylase: OJ254_04670.

This pathway is Nucleotide metabolism - Streptomyces endophytica.
KEGG pathway seng01232
Class: Pathway map

## Modules complete in this genome
Adenine ribonucleotide biosynthesis, IMP => ADP,ATP (M00049)
Guanine ribonucleotide biosynthesis, IMP => GDP,GTP (M00050)
Pyrimidine ribonucleotide biosynthesis, UMP => UDP/UTP,CDP/CTP (M00052)
Deoxyribonucleotide biosynthesis, ADP/GDP/CDP/UDP => dATP/dGTP/dCTP/dUTP (M00053)
Adenine ribonucleotide degradation, AMP => Urate (M00958)
